One subsystem of KBase model GCF_000165905.1, a genome-scale metabolic model of Bifidobacterium bifidum PRL2010: 8 reactions and 5 genes.
The model file names no subsystems; reactions are grouped by the subsystem or pathway that their identifiers have in BiGG, VMH, KEGG or MetaCyc, so a group may be only a fragment of its pathway.

1. 5-methyltetrahydrofolate:NADP+ oxidoreductase, EC 1.5.1.20
   NADP + 5-Methyltetrahydrofolate ⇌ NADPH + H+ + 5-10-Methylenetetrahydrofolate  (cytosol)
   Genes: BBPR_0934

2. 5,10-methylenetetrahydrofolate:NADP+ oxidoreductase, EC 1.5.1.5
   NADP + 5-10-Methylenetetrahydrofolate ⇌ NADPH + 5-10-Methenyltetrahydrofolate  (cytosol)
   Genes: BBPR_0741

3. 5,10-Methenyltetrahydrofolate 5-hydrolase(decyclizing), EC 3.5.4.9
   H2O + 5-10-Methenyltetrahydrofolate ⇌ H+ + 10-Formyltetrahydrofolate  (cytosol)
   Genes: BBPR_0196 or BBPR_0741

4. Formate:tetrahydrofolate ligase (ADP-forming), EC 6.3.4.3
   ATP + Formate + Tetrahydrofolate ⇌ ADP + Phosphate + 10-Formyltetrahydrofolate  (cytosol)
   Genes: BBPR_0196

5. 5-methyltetrahydrofolate:NAD+ oxidoreductase, EC 1.5.1.20
   NAD + 5-Methyltetrahydrofolate ⇌ NADH + H+ + 5-10-Methylenetetrahydrofolate  (cytosol)
   Genes: BBPR_0934

6. 5-Formyltetrahydrofolate cyclo-ligase (ADP-forming), EC 6.3.3.2
   ATP + 5-Formyltetrahydrofolate → ADP + Phosphate + 5-10-Methenyltetrahydrofolate  (cytosol)
   Genes: BBPR_1587

7. 5,6,7,8-Tetrahydrofolate:NADP+ oxidoreductase, EC 1.5.1.3
   NADP + Tetrahydrofolate ⇌ NADPH + H+ + Dihydrofolate  (cytosol)
   Genes: BBPR_1476

8. Dihydrofolate:NADP+ oxidoreductase, EC 1.5.1.3
   NADP + Dihydrofolate ⇌ NADPH + H+ + Folate  (cytosol)
   Genes: BBPR_1476

Subsystem: One carbon pool by folate